A KEGG organism pathway
Organism: Campylobacter coli RM4661 (Prokaryotes > Bacteria > Campylobacterota > Campylobacter)
Projected from a reference pathway through KEGG orthologs, so not all of it need apply to this organism.

## Reactions
D-Glucose 1-phosphate <=> D-Glucose 6-phosphate (R08639, EC 5.4.2.2). Catalysed by phosphomannomutase / phosphoglucomutase: YSS_07580.
1D-myo-Inositol 3-phosphate => myo-Inositol. 1D-myo-Inositol 3-phosphate + H2O <=> myo-Inositol + Orthophosphate (R01187, EC 3.1.3.25). Catalysed by myo-inositol-1(or 4)-monophosphatase: YSS_09290.

The pathway described above: Streptomycin biosynthesis - Campylobacter coli RM4661
KEGG pathway ccy00521
Class: Metabolism > Biosynthesis of other secondary metabolites
